Path2Models BMID000000142591: Biotin metabolism
Organism: Thermotoga maritima (strain ATCC 43589 / MSB8 / DSM 3109 / JCM 10099)
2 reactions and 1 gene.
The model assigns no subsystems; reactions are grouped by the KEGG pathway of their KEGG reaction, so a group may be only a fragment of its pathway. Arrows are two-way because the pipeline did not curate directions.

1. S-Adenosyl-L-methionine:8-amino-7-oxononanoate aminotransferase (MNXR700_i), EC 2.6.1.62
   8-amino-7-oxononanoic acid zwitterion + S-adenosyl-L-methionine <-> 7,8-diaminononanoate cation + S-adenosyl-4-methylthio-2-oxobutanoate  (intracellular)
   Genes: MetaCyc_GC6P_1835_MONOMER

2. 7,8-Diaminononanoate:carbon-dioxide cyclo-ligase (MNXR1455_i), EC 6.3.3.3
   3 H(+) + dethiobiotin(1-) + ADP + phosphate <-> 7,8-diaminononanoate cation + CO(2) + ATP  (intracellular)